One subsystem of FNEB6-bin-4 (celawson87/reverseEcology), a genome-scale metabolic model of an organism or community that the file does not name: 17 reactions and 30 genes.
The model file names no subsystems; reactions are grouped by the subsystem or pathway that their identifiers have in BiGG, VMH, KEGG or MetaCyc, so a group may be only a fragment of its pathway.

1. 5-Amino-2-oxopentanoate:2-oxoglutarate aminotransferase, EC 2.6.1.9
   2-Oxoglutarate + L-histidinol-phosphate <=> L-Glutamate + imidazole acetol-phosphate  (cytosol)
   Genes: FNEB6-bin-4_CDS_3835 and FNEB6-bin-4_CDS_2927

2. N-Formimino-L-glutamate formiminohydrolase, EC 3.5.3.8
   L-Glutamate + Formamide => H2O + N-Formimino-L-glutamate  (cytosol)
   Genes: FNEB6-bin-4_CDS_4319 or FNEB6-bin-4_CDS_3245

3. 5-Formiminotetrahydrofolate:L-glutamate N-formiminotransferase, EC 2.1.2.5
   L-Glutamate + 5-Formiminotetrahydrofolate <=> Tetrahydrofolate + N-Formimino-L-glutamate  (cytosol)
   Genes: FNEB6-bin-4_CDS_3907

4. 1 5 phospho D ribosyl ATP diphosphate phospho alpha D ribosyl transferase, EC 2.4.2.17
   ATP + PRPP => PPi + H+ + Phosphoribosyl-ATP  (cytosol)
   Genes: FNEB6-bin-4_CDS_3901

5. Phosphoribosyl-ATP pyrophosphohydrolase, EC 3.6.1.31
   H2O + Phosphoribosyl-ATP => PPi + 2 H+ + Phosphoribosyl-AMP  (cytosol)
   Genes: FNEB6-bin-4_CDS_3902 and FNEB6-bin-4_CDS_3899

6. 1-(5-phospho-D-ribosyl)-AMP 1,6-hydrolase, EC 3.5.4.19
   H2O + Phosphoribosyl-AMP <=> phosphoribosylformiminoaicar-phosphate  (cytosol)
   Genes: (FNEB6-bin-4_CDS_3899 and FNEB6-bin-4_CDS_3902) or FNEB6-bin-4_CDS_4997

7. N 5 Phospho D ribosylformimino 5 amino 1 5 phospho D ribosyl 4 imidazolecarboxamide ketol isomerase, EC 5.3.1.16
   H+ + phosphoribosylformiminoaicar-phosphate <=> phosphoribulosylformimino-AICAR-phosphate  (cytosol)
   Genes: FNEB6-bin-4_CDS_3832

8. Imidazole-glycerol-3-phosphate synthase, EC 2.4.2.-, 4.1.3.-, 4.3.2.10
   L-Glutamine + phosphoribulosylformimino-AICAR-phosphate => L-Glutamate + 2 H+ + D-erythro-imidazol-glycerol-phosphate + AICAR  (cytosol)
   Genes: FNEB6-bin-4_CDS_3900 and FNEB6-bin-4_CDS_3833

9. D-erythro-1-(Imidazol-4-yl)glycerol 3-phosphate hydro-lyase, EC 4.2.1.19
   D-erythro-imidazol-glycerol-phosphate => H2O + imidazole acetol-phosphate  (cytosol)
   Genes: FNEB6-bin-4_CDS_3834 or FNEB6-bin-4_CDS_3744

10. L-Histidinol-phosphate phosphohydrolase, EC 3.1.3.15
   H2O + L-histidinol-phosphate => Phosphate + L-Histidinol  (cytosol)
   Genes: FNEB6-bin-4_CDS_4244

11. L-Histidinol:NAD+ oxidoreductase, EC 1.1.1.23
   NAD + L-Histidinol <=> NADH + H+ + L-Histidinal  (cytosol)
   Genes: (FNEB6-bin-4_CDS_4056 or FNEB6-bin-4_CDS_5153) or (FNEB6-bin-4_CDS_5153 or FNEB6-bin-4_CDS_4056)

12. L-Histidinal:NAD+ oxidoreductase, EC 1.1.1.23
   H2O + NAD + L-Histidinal => NADH + 2 H+ + L-Histidine  (cytosol)
   Genes: (FNEB6-bin-4_CDS_4056 or FNEB6-bin-4_CDS_5153) or (FNEB6-bin-4_CDS_4056 or FNEB6-bin-4_CDS_5153)

13. L histidine ammonia lyase urocanate forming, EC 4.3.1.3
   L-Histidine => NH3 + Urocanate  (cytosol)
   Genes: FNEB6-bin-4_CDS_4321

14. 4,5-Dihydro-4-oxo-5-imidazolepropanoate hydro-lyase, EC 4.2.1.49
   H+ + 4-Imidazolone-5-propanoate <=> H2O + Urocanate  (cytosol)
   Genes: FNEB6-bin-4_CDS_4320

15. 4-imidazolone-5-propanoate amidohydrolase, EC 3.5.2.7
   H2O + H+ + 4-Imidazolone-5-propanoate => N-Formimino-L-glutamate  (cytosol)
   Genes: FNEB6-bin-4_CDS_4318 or FNEB6-bin-4_CDS_4215

16. N-Formyl-L-aspartate amidohydrolase, EC 3.5.1.15, 3.5.1.8
   H2O + N-Formyl-L-aspartate <=> L-Aspartate + Formate  (cytosol)
   Genes: FNEB6-bin-4_CDS_3616

17. Imidazole acetaldehyde:NAD+ oxidoreductase, EC 1.2.1.3
   H2O + NAD + Imidazole acetaldehyde => NADH + 2 H+ + 4-Imidazoleacetate  (cytosol)
   Genes: FNEB6-bin-4_CDS_4131 or FNEB6-bin-4_CDS_4559 or FNEB6-bin-4_CDS_4659 or FNEB6-bin-4_CDS_4132 or FNEB6-bin-4_CDS_4571 or FNEB6-bin-4_CDS_3857 or FNEB6-bin-4_CDS_4566 or FNEB6-bin-4_CDS_4089

Subsystem: Histidine metabolism